Brevundimonas-naejangsanensis (paromita98/RECONSTRUCTION-OF-GENOME-SCALE-METABOLIC-MODEL): L-leucine degradation IV (Stickland reaction)
Organism: Brevundimonas naejangsanensis
3 reactions and 1 gene.

1. L-Leucine:2-oxoglutarate aminotransferase (rxn00806_c0), EC 2.6.1.42
   2-Oxoglutarate + L-Leucine <=> L-Glutamate + 4MOP  (cytosol)
   Genes: NZ_CP032707_1_335719_334853
   KEGG R01090; MetaNetX MNXR96229

2. L-Valine:2-oxoglutarate aminotransferase (rxn00903_c0), EC 2.6.1.42
   2-Oxoglutarate + L-Valine <=> L-Glutamate + 3-Methyl-2-oxobutanoate  (cytosol)
   Genes: NZ_CP032707_1_335719_334853
   KEGG R01214; MetaNetX MNXR96230

3. L-Isoleucine:2-oxoglutarate aminotransferase (rxn01575_c0), EC 2.6.1.42
   2-Oxoglutarate + L-Isoleucine <=> L-Glutamate + 3MOP  (cytosol)
   Genes: NZ_CP032707_1_335719_334853
   KEGG R02199; MetaNetX MNXR96228